One subsystem of 978_or_mb1_mdr_rdr_dp_mb2_lib_bz_fix (JorgeAEP/JorgeEspejel_MasterThesis), a genome-scale metabolic model of an organism or community that the file does not name: 8 reactions and 6 genes.
The model file names no subsystems; reactions are grouped by the subsystem or pathway that their identifiers have in BiGG, VMH, KEGG or MetaCyc, so a group may be only a fragment of its pathway.

reaction | equation | compartment | EC | gene rule | PMID
Carboxymycobactin secretion  to periplasm | Carboxymycobactin T (R=8 carbon, final carbon is carboxyl group) [cytosol] + H+ [periplasm] => Carboxymycobactin T (R=8 carbon, final carbon is carboxyl group) [periplasm] + H+ [cytosol] | several | - | - | -
Carboxymycobactin secretion  to extracellular | Carboxymycobactin T (R=8 carbon, final carbon is carboxyl group) [periplasm] + H+ [periplasm] => Carboxymycobactin T (R=8 carbon, final carbon is carboxyl group) [extracellular space] + H+ [cytosol] | several | - | - | -
Iron transport from ferric dicitrate via ABC system  periplasm | ATP [cytosol] + Fe(III)dicitrate [periplasm] + H2O [cytosol] => ADP [cytosol] + Fe(III)dicitrate [cytosol] + H+ [cytosol] + Phosphate [cytosol] | several | - | JMOCGI_04297 or (JMOCGI_01033 and JMOCGI_01034 and JMOCGI_01035) | -
Ferric dicitrate chelation | 2 Citrate + Iron (Fe3+) <=> Fe(III)dicitrate | cytosol | - | none (spontaneous) | -
Ferrypioverdine  Pputida specific  Ton dependent transport | Ferrypyoverdine P putida KT2440 specific [extracellular space] + H+ [periplasm] => Ferrypyoverdine P putida KT2440 specific [periplasm] + H+ [cytosol] | several | - | - | -
Ferrypyoverdine  dissociation reduction  Pputida specific | 2 Ferrypyoverdine P putida KT2440 specific + Reduced pyrroloquinoline-quinone <=> 2 Fe2+ + 2 H+ + Pyrroloquinoline-quinone + 2 Pyoverdine P putida specific | periplasm | - | - | -
Pyoverdine export system | ATP [cytosol] + H2O [cytosol] + Pyoverdine P putida specific [periplasm] => ADP [cytosol] + H+ [cytosol] + Phosphate [cytosol] + Pyoverdine P putida specific [extracellular space] | several | - | JMOCGI_04521 and JMOCGI_04522 | -
Ferripyoverdine complex formation  P putida KT2440 specific | Iron (Fe3+) + Pyoverdine P putida specific <=> Ferrypyoverdine P putida KT2440 specific | extracellular space | - | none (spontaneous) | -

Subsystem: Iron uptake and metabolism